# 2-Oxocarboxylic acid metabolism - Vulpes vulpes (red fox)
KEGG pathway vvp01210
Organism: Vulpes vulpes (red fox) (Eukaryotes > Animals > Mammals > Carnivora)
The steps and any description are KEGG's general ones. This genome's genes are matched to them by orthology.
Class: Pathway map

## Citrate cycle, first carbon oxidation, oxaloacetate => 2-oxoglutarate (module M00010, complete in this genome)
(1) Oxaloacetate + Acetyl-CoA => Citrate. Citrate + CoA <=> Acetyl-CoA + H2O + Oxaloacetate (R00351, EC 2.3.3.1). Catalysed by citrate synthase: CS (112922384).
(2) Citrate => Isocitrate. Citrate <=> cis-Aconitate + H2O (R01325, EC 4.2.1.3). Catalysed by aconitate hydratase: ACO1 (112927564), ACO2 (112934061). Then: Isocitrate <=> cis-Aconitate + H2O (R01900, EC 4.2.1.3). Catalysed by aconitate hydratase: ACO1, ACO2. Alternatively: Citrate <=> Isocitrate (R01324, EC 4.2.1.3). Catalysed by aconitate hydratase: ACO1, ACO2.
(3) Isocitrate => 2-Oxoglutarate. Isocitrate + NADP+ <=> Oxalosuccinate + NADPH + H+ (R01899, EC 1.1.1.42). Catalysed by isocitrate dehydrogenase: IDH2 (112921603), IDH1 (112922604). Then: Oxalosuccinate <=> 2-Oxoglutarate + CO2 (R00268, EC 1.1.1.42). Catalysed by isocitrate dehydrogenase: IDH2, IDH1. Alternatively: Isocitrate + NADP+ <=> 2-Oxoglutarate + CO2 + NADPH + H+ (R00267, EC 1.1.1.42). Catalysed by isocitrate dehydrogenase: IDH2, IDH1. Alternatively: Isocitrate + NAD+ <=> 2-Oxoglutarate + CO2 + NADH + H+ (R00709, EC 1.1.1.41). Catalysed by isocitrate dehydrogenase (NAD+): IDH3G (112911457), IDH3A (112920902), IDH3B (112930109), 112934721.

## Further reactions
  3-Methyl-2-oxobutanoic acid <=> L-Valine. L-Valine + 2-Oxoglutarate <=> 3-Methyl-2-oxobutanoic acid + L-Glutamate (R01214, EC 2.6.1.42). Catalysed by branched-chain amino acid aminotransferase: BCAT1 (112917462), BCAT2 (112931345).
  (S)-3-Methyl-2-oxopentanoic acid <=> L-Isoleucine. L-Isoleucine + 2-Oxoglutarate <=> (S)-3-Methyl-2-oxopentanoic acid + L-Glutamate (R02199, EC 2.6.1.42). Catalysed by branched-chain amino acid aminotransferase: BCAT1, BCAT2.
  L-Glutamate => N-Acetyl-L-glutamate. Acetyl-CoA + L-Glutamate <=> CoA + N-Acetyl-L-glutamate (R00259, EC 2.3.1.1). Catalysed by N-acetylglutamate synthase: NAGS (112910674).
  N-Acetylornithine => L-Ornithine. N-Acetylornithine + H2O <=> Acetate + L-Ornithine (R00669, EC 3.5.1.14). Catalysed by aminoacylase: ACY1 (112910690).
  2-Oxoglutarate <=> L-Glutamate. L-Alanine + 2-Oxoglutarate <=> Pyruvate + L-Glutamate (R00258, EC 2.6.1.2). Catalysed by alanine transaminase: GPT (112911118), GPT2 (112914705).
  Links 2-Oxoglutarate + L-Phenylalanine and L-Glutamate + Phenylpyruvate. L-Phenylalanine + 2-Oxoglutarate <=> Phenylpyruvate + L-Glutamate (R00694, EC 2.6.1.1). Catalysed by aspartate aminotransferase, cytoplasmic: GOT1 (112914709), GOT1L1 (112916125); aspartate aminotransferase, mitochondrial: GOT2 (112929674).
  Links 2-Oxoglutarate + L-Tyrosine and L-Glutamate + 3-(4-Hydroxyphenyl)pyruvate. L-Tyrosine + 2-Oxoglutarate <=> 3-(4-Hydroxyphenyl)pyruvate + L-Glutamate (R00734, EC 2.6.1.1). Catalysed by aspartate aminotransferase, cytoplasmic: GOT1, GOT1L1; aspartate aminotransferase, mitochondrial: GOT2.
  2-Oxoglutarate => Succinyl-CoA. 2-Oxoglutarate + CoA + NAD+ <=> Succinyl-CoA + CO2 + NADH + H+ (R08549, EC 1.2.1.105). Catalysed by 2-oxoglutarate dehydrogenase E1 component: OGDH (112911703), OGDHL (112913187); dihydrolipoyl dehydrogenase: DLD (112908553); 2-oxoglutarate dehydrogenase E2 component (dihydrolipoamide succinyltransferase): DLST (112927281).
  2-Oxoadipate => Glutaryl-CoA. 2-Oxoadipate + CoA + NAD+ <=> Glutaryl-CoA + CO2 + NADH + H+ (R01933, EC 1.2.1.-). Catalysed by dihydrolipoyl dehydrogenase: DLD; 2-oxoglutarate dehydrogenase E2 component (dihydrolipoamide succinyltransferase): DLST; 2-oxoadipate dehydrogenase E1 component: DHTKD1 (112933405).
  2-Oxoadipate <=> L-2-Aminoadipate. L-2-Aminoadipate + 2-Oxoglutarate <=> 2-Oxoadipate + L-Glutamate (R01939, EC 2.6.1.39). Catalysed by kynurenine/2-aminoadipate aminotransferase: AADAT (112934158).
  Pyruvate => Acetyl-CoA. Pyruvate + CoA + NAD+ <=> Acetyl-CoA + CO2 + NADH + H+ (R00209, EC 1.2.1.104). Catalysed by pyruvate dehydrogenase E1 component subunit alpha: PDHA1 (112919127); pyruvate dehydrogenase E1 component subunit beta: PDHB (112909620); dihydrolipoyl dehydrogenase: DLD; pyruvate dehydrogenase E2 component (dihydrolipoyllysine-residue acetyltransferase): DLAT (112925984).
  3-Methyl-2-oxobutanoic acid => 2-Methylpropanoyl-CoA. 3-Methyl-2-oxobutanoic acid + CoA + NAD+ <=> 2-Methylpropanoyl-CoA + CO2 + NADH + H+ (R01210, EC 1.2.1.25). Catalysed by 2-oxoisovalerate dehydrogenase E1 component subunit alpha: BCKDHA (112928345); 2-oxoisovalerate dehydrogenase E1 component subunit beta: BCKDHB (112926383); dihydrolipoyl dehydrogenase: DLD; 2-oxoisovalerate dehydrogenase E2 component (dihydrolipoyl transacylase): DBT (112918468).
  2-Oxobutanoate <=> (S)-2-Aminobutanoate. (S)-2-Aminobutanoate + 2-Oxoglutarate <=> 2-Oxobutanoate + L-Glutamate (R10991, EC 2.6.1.42). Catalysed by branched-chain amino acid aminotransferase: BCAT1, BCAT2.
  2-Oxobutanoate <=> (S)-2-Aminobutanoate. L-Alanine + 2-Oxobutanoate <=> Pyruvate + (S)-2-Aminobutanoate (R10992, EC 2.6.1.44). Catalysed by alanine-glyoxylate transaminase / (R)-3-amino-2-methylpropionate-pyruvate transaminase: AGXT2 (112908610).
  (S)-3-Methyl-2-oxopentanoic acid => (S)-2-Methylbutanoyl-CoA. (S)-3-Methyl-2-oxopentanoic acid + CoA + NAD+ <=> (S)-2-Methylbutanoyl-CoA + CO2 + NADH + H+ (R03171, EC 1.2.1.25). Catalysed by 2-oxoisovalerate dehydrogenase E1 component subunit alpha: BCKDHA; 2-oxoisovalerate dehydrogenase E1 component subunit beta: BCKDHB; dihydrolipoyl dehydrogenase: DLD; 2-oxoisovalerate dehydrogenase E2 component (dihydrolipoyl transacylase): DBT.
  Oxaloacetate <=> L-Aspartate. L-Aspartate + 2-Oxoglutarate <=> Oxaloacetate + L-Glutamate (R00355, EC 2.6.1.1). Catalysed by aspartate aminotransferase, cytoplasmic: GOT1, GOT1L1; aspartate aminotransferase, mitochondrial: GOT2.
  4-Methyl-2-oxopentanoate <=> L-Leucine. L-Leucine + 2-Oxoglutarate <=> 4-Methyl-2-oxopentanoate + L-Glutamate (R01090, EC 2.6.1.42). Catalysed by branched-chain amino acid aminotransferase: BCAT1, BCAT2.
  4-Methyl-2-oxopentanoate => 3-Methylbutanoyl-CoA. 4-Methyl-2-oxopentanoate + CoA + NAD+ <=> 3-Methylbutanoyl-CoA + CO2 + NADH + H+ (R01651, EC 1.2.1.25). Catalysed by 2-oxoisovalerate dehydrogenase E1 component subunit alpha: BCKDHA; 2-oxoisovalerate dehydrogenase E1 component subunit beta: BCKDHB; dihydrolipoyl dehydrogenase: DLD; 2-oxoisovalerate dehydrogenase E2 component (dihydrolipoyl transacylase): DBT.
  L-Alanine <=> Pyruvate. L-Alanine + Glyoxylate <=> Pyruvate + Glycine (R00369, EC 2.6.1.44). Catalysed by alanine-glyoxylate transaminase / (R)-3-amino-2-methylpropionate-pyruvate transaminase: AGXT2; alanine-glyoxylate transaminase / serine-glyoxylate transaminase / serine-pyruvate transaminase: AGXT (112911269).
  Links 2-Oxo-5-methylthiopentanoic acid and Homomethionine. 2-Oxo-5-methylthiopentanoic acid + L-Amino acid <=> Homomethionine + 2-Oxo acid (R08622, EC 2.6.1.-). Catalysed by branched-chain amino acid aminotransferase: BCAT1, BCAT2.
  Links 2-Oxo-6-methylthiohexanoic acid and Dihomomethionine. 2-Oxo-6-methylthiohexanoic acid + L-Amino acid <=> Dihomomethionine + 2-Oxo acid (R08626, EC 2.6.1.-). Catalysed by branched-chain amino acid aminotransferase: BCAT1, BCAT2.

## Modules complete in this genome
  Lysine degradation, lysine => saccharopine => acetoacetyl-CoA (M00032)
  Citrate cycle, first carbon oxidation, oxaloacetate => 2-oxoglutarate (M00010)
  Citrate cycle, second carbon oxidation, 2-oxoglutarate => oxaloacetate (M00011)
  Pyruvate oxidation, pyruvate => acetyl-CoA (M00307)
